AGORA2 Lactobacillus paracasei subsp paracasei Lpp230: Urea cycle
Organism: Lactobacillus paracasei subsp paracasei Lpp230
6 reactions and 5 genes.
Reactions are grouped by the subsystem they have in other AGORA2 strains.

- L-arginine + H2O -> Ornithine + Urea in the cytoplasm. Arginase (EC 3.5.3.1), no gene assigned.
- L-citrulline + H2O + 2 H+ <-> CO2 + Ammonium + Ornithine in the cytoplasm. L Citrulline N5 carbamoyldihydrolase, encoded by WP_003583296.1.
- L-arginine + Glycine <-> guanidinoacetic acid + Ornithine in the cytoplasm. Glycine Amidinotransferase, Cytosolic (EC 2.1.4.1), encoded by LPP230_RS10690 or WP_003568020.1.
- H+ + Ornithine -> CO2 + Putrescine in the cytoplasm. Ornithine Decarboxylase (EC 4.1.1.17), encoded by LPP230_RS01035 or WP_016385044.1.
- S-Adenosylmethioninamine + Putrescine -> 5-Methylthioadenosine + H+ + Spermidine in the cytoplasm. Spermidine Synthase (EC 2.5.1.16), no gene assigned.
- L-Glutamate 5-semialdehyde -> 1-Pyrroline-5-carboxylate + H2O + H+ in the cytoplasm. L-Glutamate 5-Semialdehyde Dehydratase (Spontaneous), no gene assigned.

Genes: WP_003583296.1, LPP230_RS10690, WP_003568020.1, LPP230_RS01035, WP_016385044.1